One subsystem of iNovo_base_2022 (GLBRC/iNovo), a genome-scale metabolic model of an organism or community that the file does not name: 7 reactions and 5 genes.
The model file names no subsystems; reactions are grouped by the subsystem or pathway that their identifiers have in BiGG, VMH, KEGG or MetaCyc, so a group may be only a fragment of its pathway.

1. chorismate:L-glutamine aminotransferase
   Chorismate + L-glutamine -> 4-Amino-4-deoxychorismate + L-glutamate  (cytosol)
   Genes: SARO_RS02230

2. 7,8-dihydropteroate:L-glutamate ligase (ADP-forming)
   ATP + Dihydropteroate + L-glutamate -> ADP + Orthophosphate + Dihydrofolate  (cytosol)
   Genes: SARO_RS06500

3. 4-amino-4-deoxychorismate pyruvate-lyase
   4-Amino-4-deoxychorismate -> 4-Aminobenzoate + Pyruvate  (cytosol)
   Genes: SARO_RS02230

4. 6-(hydroxymethyl)-7,8-dihydropterin:4-aminobenzoate 2-amino-4-hydroxydihydropteridine-6-methenyltransferase
   6-(Hydroxymethyl)-7,8-dihydropterin + 4-Aminobenzoate -> Dihydropteroate + water  (cytosol)
   Genes: SARO_RS09215

5. (7,8-dihydropterin-6-yl)methyl diphosphate:4-aminobenzoate 2-amino-4-hydroxy-7,8-dihydropteridine-6-methenyltransferase
   6-Hydroxymethyl-7,8-dihydropterin diphosphate + 4-Aminobenzoate -> Diphosphate + Dihydropteroate  (cytosol)
   Genes: SARO_RS09215

6. 7,8-dihydroneopterin-3'-triphosphate phosphohydrolase (alkaline optimum)
   7,8-Dihydroneopterin 3'-triphosphate + 3 water -> 7,8-Dihydroneopterin + 3 Orthophosphate  (cytosol)
   Genes: not_added

7. 7,8-dihydroneopterin glycolaldehyde-lyase [6-(hydroxymethyl)-7,8-dihydropterin-forming]
   7,8-Dihydroneopterin -> Glycolaldehyde + 6-(Hydroxymethyl)-7,8-dihydropterin  (cytosol)
   Genes: SARO_RS04610

Subsystem: Folate biosynthesis